One subsystem of PSTv6 (gregmedlock/psy_recon), a genome-scale metabolic model of an organism or community that the file does not name: 6 reactions and 6 genes.

1. 3-deoxy-D-arabino-heptulosonate 7-phosphate synthetase, EC 2.5.1.54, 4.1.2.15
   D-Erythrose4-phosphate + H2O + Phosphoenolpyruvate -> DAHP + H+ + Phosphate  (cytosol)
   Genes: PSPTO_2275

2. 3-dehydroquinate dehydratase, EC 4.2.1.10
   5-Dehydroquinate -> 3-Dehydroshikimate + H2O  (cytosol)
   Genes: PSPTO_4859

3. anthranilate phosphoribosyltransferase, EC 2.4.2.18
   Anthranilate + PRPP -> N-5-phosphoribosyl-anthranilate + PPi  (cytosol)
   Genes: PSPTO_0593

4. indole-3-glycerol-phosphate synthase, EC 4.1.1.48
   1-(2-carboxyphenylamino)-1-deoxyribulose 5-phosphate + H+ -> Indoleglycerol phosphate + H2O + CO2  (cytosol)
   Genes: PSPTO_0594

5. chorismate synthase, EC 4.2.3.5
   5-O--1-Carboxyvinyl-3-phosphoshikimate -> H+ + Phosphate + Chorismate  (cytosol)
   Genes: PSPTO_2043

6. shikimate kinase, EC 2.7.1.71
   Shikimate + ATP <-> 3-phosphoshikimate + ADP  (cytosol)
   Genes: PSPTO_5127

Subsystem: Phenylalanine, tyrosine and tryptophan biosynthesis